Organism: Bos taurus
Category: Metabolite Pathway / Metabolic
Propagated by homology from SMP0032767

Summary
A triglyceride (TG, triacylglycerol, TAG, or triacylglyceride) is an ester derived from glycerol and three fatty acids. Triglycerides are the main constituents of body fat in humans and other animals, as well as vegetable fat. They are also present in the blood to enable the bidirectional transference of adipose fat and blood glucose from the liver, and are a major component of human skin oils. (Wikipedia) De novo biosynthesis of triglycerides is also known as the phosphatidic acid pathway, and it is mainly associated with the liver and adipose tissue. All membrane-localized enzymes are coloured dark green in the image. First, dihydroxyacetone phosphate (or glycerone phosphate) from glycolysis is used by the cytosolic enzyme glycerol-3-phosphate dehydrogenase [NAD(+)] to synthesize sn-glycerol 3-phosphate. Second, the mitochondrial outer membrane enzyme glycerol-3-phosphate acyltransferase esterifies an acyl-group to the sn-1 position of sn-glycerol 3-phosphate to form 1-acyl-sn-glycerol 3-phosphate (lysophosphatidic acid or LPA). The next three steps are localized to the endoplasmic reticulum membrane. The enzyme 1-acyl-sn-glycerol-3-phosphate acyltransferase converts LPA into phosphatidic acid (1,2-diacyl-sn-glycerol 3-phosphate) by esterifying an acyl-group to the sn-2 position of the glycerol backbone. Next, magnesium-dependent phosphatidate phosphatase catalyzes the conversion of phosphatidic acid into diacylglycerol. Last, the enzyme diacylglycerol O-acyltransferase synthesizes triacylglycerol from diacylglycerol and a fatty acyl-CoA.

Reactions among these elements
1. Dihydroxyacetone phosphate + NADH => Glycerol 3-phosphate + NAD; catalysed by Glycerol-3-phosphate dehydrogenase [NAD(+)], cytoplasmic (GPD1)
2. LysoPA(16:0/0:0) + Eicosadienoyl-CoA => Coenzyme A + PA(16:0/20:2(11Z,14Z)); catalysed by 1-Acyl-sn-glycerol-3-phosphate acyltransferase (AGPAT1)
3. PA(16:0/20:2(11Z,14Z)) + Water => DG(16:0/20:2(11Z,14Z)/0:0) + Phosphate; catalysed by Phosphatidate phosphatase
4. DG(16:0/20:2(11Z,14Z)/0:0) + Eicosanoyl-CoA => TG(16:0/20:2(11Z,14Z)/20:0) + Coenzyme A; catalysed by Diacylglycerol O-acyltransferase

Proteins
Glycerol-3-phosphate dehydrogenase [NAD(+)], cytoplasmic (GPD1, Q5EA88)

Metabolites
Coenzyme A; DG(16:0/20:2(11Z,14Z)/0:0); Dihydroxyacetone phosphate; Eicosadienoyl-CoA; Eicosanoyl-CoA; Glycerol 3-phosphate; Hydrogen Ion; LysoPA(16:0/0:0); NAD; NADH; PA(16:0/20:2(11Z,14Z)); Phosphate; TG(16:0/20:2(11Z,14Z)/20:0); Water

References
PMID 16305752, PMID 16276094, PMID 11860120, PMID 19393038, PMID 11827942, PMID 12077321

Pathway: De Novo Triacylglycerol Biosynthesis TG(16:0/20:2(11Z,14Z)/20:0) (SMP0159264, PW160933)